One subsystem of protein (wtscott31/megasphaera-mjr8396c-gem), a genome-scale metabolic model of an organism or community that the file does not name: 5 reactions and 3 genes.

1. ATP:5-hydroxymethyldeoxycytidylate phosphotransferase, EC 2.7.4.12, 2.7.4.13, 2.7.4.9
   ADP + 2'-Deoxy-5-hydroxymethylcytidine-5'-diphosphate ⇌ H+ + ATP + 5-Hydroxymethyldeoxycytidylate  (cytosol)
   Genes: WP_003807542.1

2. ATP:dAMP phosphotransferase, EC 2.7.4.3
   H+ + ATP + dAMP ⇌ ADP + dADP  (cytosol)
   Genes: WP_003808063.1

3. ATP:(d)GMP phosphotransferase, EC 2.7.4.12, 2.7.4.13, 2.7.4.9
   H+ + ATP + dGMP ⇌ ADP + dGDP  (cytosol)
   Genes: WP_003807542.1 or WP_003808618.1

4. ATP:dTMP phosphotransferase, EC 2.7.4.12, 2.7.4.13, 2.7.4.9
   H+ + ATP + dTMP ⇌ ADP + dTDP  (cytosol)
   Genes: WP_003807542.1

5. ATP:deoxynucleoside-phosphate phosphotransferase, EC 2.7.4.12, 2.7.4.13, 2.7.4.9
   ATP + Deoxynucleoside phosphate ⇌ ADP + Deoxynucleoside diphosphate  (cytosol)
   Genes: WP_003807542.1

Subsystem: purine deoxyribonucleosides salvage